One subsystem of Genome-scale model of Yarrowia lipolytica W29 (yhong075-sketch/iyali26_gem), a genome-scale metabolic model of Yarrowia lipolytica: 7 reactions and 10 genes.

reaction | equation | compartment | EC | gene rule | PMID
4-(2-Aminoethyl)-1,2-benzenediol:oxygen oxidoreductase(deaminating)(flavin-containing) | H2O + oxygen + Dopamine → ammonium + hydrogen peroxide + 3,4-Dihydroxyphenylacetaldehyde + H+_p+1 | cytoplasm | 1.4.3.- | YALI1_C25512g or YALI1_C31510g | -
3,4-Dihydroxyphenylacetaldehyde:NAD+ oxidoreductase | H2O + NAD + 3,4-Dihydroxyphenylacetaldehyde → H+_p+1 + NADH + 3,4-Dihydroxyphenylacetate | cytoplasm | 1.2.1.3, 1.2.1.5, 1.2.1.29, 1.2.1.39 | YALI1_D10197g or YALI1_F06858g | -
S-Adenosyl-L-methionine:catechol O-methyltransferase | S-adenosyl-L-methionine + 3,4-Dihydroxyphenylacetate → S-adenosyl-L-homocysteine + Homovanillate + H+_p+1 | cytoplasm | 2.1.1.6 | YALI1_B04589g | -
S-Adenosyl-L-methionine:catechol O-methyltransferase | S-adenosyl-L-methionine + 3,4-dihydroxyphenylethyleneglycol → S-adenosyl-L-homocysteine + 3-methoxy-4-hydroxyphenylethyleneglycol | cytoplasm | 2.1.1.6 | YALI1_B04589g | -
3,4-dihydroxyphenylethyleneglycol:NAD+ oxidoreductase | NAD + 3,4-dihydroxyphenylethyleneglycol → H+_p+1 + NADH + 3,4-dihydroxymandelaldehyde | cytoplasm | 1.1.1.1, 1.1.1.284 | COBRAProtein119 or YALI1_A16292g or YALI1_D33961g or COBRAProtein123 or YALI1_F13170g | -
3,4-Dihydroxymandelaldehyde:NAD+ oxidoreductase | H2O + NAD + 3,4-dihydroxymandelaldehyde → H+_p+1 + NADH + 3,4-dihydroxymandelate | cytoplasm | 1.2.1.3, 1.2.1.5 | YALI1_D10197g or YALI1_F06858g | -
S-Adenosyl-L-methionine:catechol O-methyltransferase | S-adenosyl-L-methionine + 3,4-dihydroxymandelate → S-adenosyl-L-homocysteine + 3-methoxy-4-hydroxymandelate | cytoplasm | 2.1.1.6 | YALI1_B04589g | -

Genes: YALI1_B04589g, YALI1_C25512g, YALI1_C31510g, YALI1_D10197g, YALI1_F06858g, COBRAProtein119, YALI1_A16292g, YALI1_D33961g, COBRAProtein123, YALI1_F13170g

Subsystem: Tyrosine metabolism